Pathway: Biosynthesis of nucleotide sugars - Vairimorpha necatrix
KEGG pathway vnx01250
Organism: Vairimorpha necatrix (Eukaryotes > Fungi > Fungi incertae sedis > Microsporidia)
The steps and any description are KEGG's general ones. This genome's genes are matched to them by orthology.
Only part of this genome's gene assignments is listed here.
Class: Pathway map

## Reactions
- N-Acetyl-D-glucosamine 6-phosphate <=> N-Acetyl-alpha-D-glucosamine 1-phosphate (R08193, EC 5.4.2.3). Catalysed by phosphoacetylglucosamine mutase: VNE69_06144.
